Cardiolipin Biosynthesis CL(22:5(7Z,10Z,13Z,16Z,19Z)/22:5(4Z,7Z,10Z,13Z,16Z)/18:4(6Z,9Z,12Z,15Z)/18:4(6Z,9Z,12Z,15Z)) (SMP0254335)

Organism: Homo sapiens
Category: Metabolite Pathway / Metabolic

Description
Cardiolipin (CL) is an important component of the inner mitochondrial membrane where it constitutes about 20% of the total lipid composition. It is essential for the optimal function of numerous enzymes that are involved in mitochondrial energy metabolism (Wikipedia). Cardiolipin biosynthesis occurs mainly in the mitochondria, but there also exists an alternative synthesis route for CDP-diacylglycerol that takes place in the endoplasmic reticulum. This second route may supplement this pathway. All membrane-localized enzymes are coloured dark green in the image. First, dihydroxyacetone phosphate (or glycerone phosphate) from glycolysis is used by the cytosolic enzyme glycerol-3-phosphate dehydrogenase [NAD(+)] to synthesize sn-glycerol 3-phosphate. Second, the mitochondrial outer membrane enzyme glycerol-3-phosphate acyltransferase esterifies an acyl-group to the sn-1 position of sn-glycerol 3-phosphate to form 1-acyl-sn-glycerol 3-phosphate (lysophosphatidic acid or LPA). Third, the enzyme 1-acyl-sn-glycerol-3-phosphate acyltransferase converts LPA into phosphatidic acid (PA or 1,2-diacyl-sn-glycerol 3-phosphate) by esterifying an acyl-group to the sn-2 position of the glycerol backbone. PA is then transferred to the inner mitochondrial membrane to continue cardiolipin synthesis. Fourth, magnesium-dependent phosphatidate cytidylyltransferase catalyzes the conversion of PA into CDP-diacylglycerol. Fifth, CDP-diacylglycerol--glycerol-3-phosphate 3-phosphatidyltransferase synthesizes phosphatidylglycerophosphate (PGP). Sixth, phosphatidylglycerophosphatase and protein-tyrosine phosphatase dephosphorylates PGP to form phosphatidylglycerol (PG). Last, cardiolipin synthase catalyzes the synthesis of cardiolipin by transferring a phosphatidyl group from a second CDP-diacylglycerol to PG. It requires a divalent metal cation cofactor.

References
PMID 16678169, PMID 21173190, PMID 22409430, PMID 18238778, PMID 16460752, PMID 24549054, PMID 7772607, PMID 14702039, PMID 17974005